SRR9206184.asm1 (Gibbons-Lab/2021_microbiome_course_data): Transport, solvent extrusion
Organism: an organism or community that the file does not name
14 reactions and 8 genes.
The model file names no subsystems; reactions are grouped by the subsystem or pathway that their identifiers have in BiGG, VMH, KEGG or MetaCyc, so a group may be only a fragment of its pathway.

1. Ampicilin  transport out via proton antiport TtgABC system  cytoplasmexternal
   Ampicillin [cytosol] + H+ [periplasm] -> Ampicillin [extracellular space] + H+ [cytosol]
   Genes: k141_59_47 or (k141_140_79 and k141_36_23 and k141_36_24)

2. Ampicilin  transport out via proton antiport TtgABC system  periplasmexternal
   Ampicillin [periplasm] + H+ [periplasm] -> Ampicillin [extracellular space] + H+ [cytosol]
   Genes: k141_59_47 or (k141_140_79 and k141_36_23 and k141_36_24)

3. Chloramphenicol extrusion
   Chloramphenicol [cytosol] + H+ [periplasm] -> Chloramphenicol [extracellular space] + H+ [cytosol]
   Genes: k141_59_47 or (k141_140_79 and k141_36_23 and k141_36_24)

4. Formaldehyde extrusion pump
   Formaldehyde [cytosol] + H+ [periplasm] -> Formaldehyde [extracellular space] + H+ [cytosol]
   Genes: k141_22_65 and k141_22_66 and k141_22_67

5. Formaldehyde extrusion  pp
   Formaldehyde [cytosol] + H+ [periplasm] -> Formaldehyde [periplasm] + H+ [cytosol]
   Genes: k141_136_28

6. Indole transport out via proton antiport  cytosolexternal
   H+ [periplasm] + Indole [cytosol] -> H+ [cytosol] + Indole [extracellular space]
   Genes: k141_59_47 or (k141_140_79 and k141_36_23 and k141_36_24)

7. Indole transport out via proton antiport  periplasmexternal
   H+ [periplasm] + Indole [periplasm] -> H+ [cytosol] + Indole [extracellular space]
   Genes: k141_59_47 or (k141_140_79 and k141_36_23 and k141_36_24)

8. M xylene  transport out via proton antiport  cytosolexternal
   H+ [periplasm] + M-Xylene [cytosol] -> H+ [cytosol] + M-Xylene [extracellular space]
   Genes: k141_59_47 or (k141_140_79 and k141_36_23 and k141_36_24)

9. M xylene transport out via proton antiport  periplasmexternal
   H+ [periplasm] + M-Xylene [periplasm] -> H+ [cytosol] + M-Xylene [extracellular space]
   Genes: k141_59_47 or (k141_140_79 and k141_36_23 and k141_36_24)

10. P xylene  transport out via proton antiport  cytosolexternal
   H+ [periplasm] + P-methyltoluene [cytosol] -> H+ [cytosol] + P-methyltoluene [extracellular space]
   Genes: k141_59_47 or (k141_140_79 and k141_36_23 and k141_36_24)

11. P xylene transport out via proton antiport  periplasmexternal
   H+ [periplasm] + P-methyltoluene [periplasm] -> H+ [cytosol] + P-methyltoluene [extracellular space]
   Genes: k141_59_47 or (k141_140_79 and k141_36_23 and k141_36_24)

12. Toluene  transport out via proton antiport  cytosolexternal
   H+ [periplasm] + Toluene [cytosol] -> H+ [cytosol] + Toluene [extracellular space]
   Genes: k141_59_47 or (k141_140_79 and k141_36_23 and k141_36_24)

13. Toluene transport out via proton antiport  periplasmexternal
   H+ [periplasm] + Toluene [periplasm] -> H+ [cytosol] + Toluene [extracellular space]
   Genes: k141_59_47 or (k141_140_79 and k141_36_23 and k141_36_24)

14. Tetracycline transport via TtgABC  system
   H+ [periplasm] + Tetracycline [cytosol] -> H+ [cytosol] + Tetracycline [extracellular space]
   Genes: k141_59_47 or (k141_140_79 and k141_36_23 and k141_36_24)

Genes: k141_59_47, k141_140_79, k141_36_23, k141_36_24, k141_22_65, k141_22_66, k141_22_67, k141_136_28